Reactions with no subsystem in an organism or community that the file does not name (part 3 of 4)
Subsystem of iJP815 (MEWorkbench/biocomponents), a genome-scale metabolic model of an organism or community that the file does not name. It holds 803 reactions and 658 genes.

reaction | equation | compartment | EC | gene rule | PMID
trans,cis-octadec-2,11-dienoyl-acp 2-reductase | NADH + trans,cis-octadec-2,11-dienoyl-acp + H+ -> cis-11-octadecenoyl-acp + NAD+ | cytosol | - | PP2795 or PP3553 | -
sn-Glycerol-3-phosphate:(acceptor) 2-oxidoreductase | sn-Glycerol 3-phosphate + FAD -> FADH2 + Dihydroxyacetone phosphate | cytosol | - | PP1073 | -
G3PD5 | Ubiquinone-8 + sn-Glycerol 3-phosphate -> Ubiquinol-8 + Dihydroxyacetone phosphate | cytosol | - | PP1073 | -
10-Formyltetrahydrofolate:5'-phosphoribosyl-5-amino-4-imidazolecarboxamide formyltransferase | 10-Formyltetrahydrofolate + 1-(5'-Phosphoribosyl)-5-amino-4-imidazolecarboxamide <-> 1-(5'-Phosphoribosyl)-5-formamido-4-imidazolecarboxamide + Tetrahydrofolate | cytosol | - | PP4822 | -
IMP 1,2-hydrolase (decyclizing) (R) | 1-(5'-Phosphoribosyl)-5-formamido-4-imidazolecarboxamide -> H2O + IMP | cytosol | - | PP4822 | -
IMP:L-aspartate ligase (GDP-forming) | GTP + L-Aspartate + IMP -> 2 H+ + N6-(1,2-Dicarboxyethyl)-AMP + GDP + Orthophosphate | cytosol | - | PP4889 | -
IMP:NAD+ oxidoreductase | NAD+ + H2O + IMP -> NADH + H+ + Xanthosine 5'-phosphate | cytosol | - | PP1031 | -
Xanthosine 5'-phosphate phosphohydrolase | H2O + Xanthosine 5'-phosphate -> Xanthosine + Orthophosphate | cytosol | - | (PP1414 or PP1620) or PP2531 | -
Xanthosine ribohydrolase | H2O + Xanthosine -> D-Ribose + Xanthine | cytosol | - | PP2460 | -
ATP:D-ribose 5-phosphotransferase | ATP + D-Ribose -> D-Ribose 5-phosphate + H+ + ADP | cytosol | - | PP2458 | -
Xanthosine-5'-phosphate:L-glutamine amido-ligase (AMP-forming) | ATP + H2O + Xanthosine 5'-phosphate + L-Glutamine -> Pyrophosphate + 2 H+ + L-Glutamate + AMP + GMP | cytosol | - | PP1032 | -
Guanosine 5'-monophosphate phosphohydrolase | H2O + GMP -> Guanosine + Orthophosphate | cytosol | - | (PP1414 or PP1620) or PP2531 | -
Guanosine ribohydrolase | H2O + Guanosine -> D-Ribose + Guanine | cytosol | - | PP2460 | -
Guanine aminohydrolase | H2O + H+ + Guanine -> NH4+ + Xanthine | cytosol | - | PP4281 | -
ATP:(d)GMP phosphotransferase | ATP + GMP <-> ADP + GDP | cytosol | - | PP5296 | -
Inosine 5'-monophosphate phosphohydrolase | H2O + IMP -> Inosine + Orthophosphate | cytosol | - | (PP1414 or PP1620) or PP2531 | -
(R)-Pantoate:NADP+ 2-oxidoreductase | (R)-Pantoate + NADP+ <-> H+ + NADPH + 2-Dehydropantoate | cytosol | - | ((PP1351 or PP4678) or PP2998) or PP2325 | -
5,10-Methylenetetrahydrofolate:NADP+ oxidoreductase | NADP+ + 5,10-Methylenetetrahydrofolate <-> H+ + 5,10-Methenyltetrahydrofolate + NADPH | cytosol | - | PP2265 or PP1945 | -
5'-Phosphoribosylglycinamide + 5,10-Methenyltetrahydrofolate +H2O >=< 5'-Phosphoribosyl-N-formylglycinamide + Tetrahydrofolate | 5'-Phosphoribosylglycinamide + H2O + 5,10-Methenyltetrahydrofolate -> Tetrahydrofolate + H+ + 5'-Phosphoribosyl-N-formylglycinamide | cytosol | - | PP1664 | -
S-Aminomethyldihydrolipoylprotein:(6S)-tetrahydrofolateaminomethyltransferase (ammonia-forming) (R) | H2O + H+ + 5,10-Methenyltetrahydrofolate -> 5-Formyltetrahydrofolate | cytosol | - | PP5194 or PP0986 | -
5,10-Methenyltetrahydrofolate 5-hydrolase(decyclizing) | H2O + 5,10-Methenyltetrahydrofolate -> 10-Formyltetrahydrofolate | cytosol | - | PP2265 or PP1945 | -
10-Formyltetrahydrofolate amidohydrolase | 10-Formyltetrahydrofolate + H2O -> Tetrahydrofolate + H+ + Formate | cytosol | - | (PP1943 or PP0327) or PP1367 | -
5,10-Methylenetetrahydrofolate:dUMP C-methyltransferase | dUMP + 5,10-Methylenetetrahydrofolate -> dTMP + Dihydrofolate | cytosol | - | PP5141 | -
Thymidylate 5'-phosphohydrolase | H2O + dTMP -> Thymidine + Orthophosphate | cytosol | - | (PP1414 or PP1620) or PP2531 | -
ATP:dTMP phosphotransferase | ATP + dTMP <-> dTDP + ADP | cytosol | - | - | -
ATP:nucleoside-diphosphate phosphatransferase | dTDP + ATP <-> ADP + dTTP | cytosol | - | PP0849 | -
dTTP:alpha-D-glucose-1-phosphate thymidylyltransferase | D-Glucose 1-phosphate + H+ + dTTP <-> Pyrophosphate + dTDPglucose | cytosol | - | PP1783 | -
dTDPglucose >=< 4,6-Dideoxy-4-oxo-dTDP-D-glucose + H2O | dTDPglucose -> H2O + 4,6-Dideoxy-4-oxo-dTDP-D-glucose | cytosol | - | PP1785 | -
dTDP-4-dehydro-6-deoxy-D-glucose 3,5-epimerase | H+ + 4,6-Dideoxy-4-oxo-dTDP-D-glucose <-> GDP-4-dehydro-6-deoxy-L-mannose | cytosol | - | PP0265 or PP1782 | -
dTDP-6-deoxy-L-mannose:NADP+ 4-oxidoreductase (R) | GDP-4-dehydro-6-deoxy-L-mannose + H+ + NADPH -> GDP-6-deoxy-L-mannose + NADP+ | cytosol | - | PP1784 | -
4,6-Dideoxy-4-oxo-dTDP-D-glucose >=<dTDP-4-dehydro-6-deoxy-L-mannose | 4,6-Dideoxy-4-oxo-dTDP-D-glucose <-> dTDP-4-dehydro-6-deoxy-L-mannose | cytosol | - | PP0265 or PP1782 | -
dTDPglucose 4-epimerase | dTDPglucose + 2 H+ <-> dTDPgalactose | cytosol | - | PP3129 or PP0501 | -
Acetyl-CoA:carbon-dioxide ligase (ADP-forming) | HCO3- + ATP + Acetyl-CoA <-> Malonyl-CoA + H+ + ADP + Orthophosphate | cytosol | - | (PP1996 and PP1607) and PP0558 | -
L-Arginine carboxy-lyase | H+ + L-Arginine -> CO2 + Agmatine | cytosol | - | PP0567 | -
Agmatine amidinohydrolase | Agmatine + H2O -> Putrescine + Urea | cytosol | - | PP2196 or PP4523 | -
Urea amidohydrolase | H2O + 2 H+ + Urea -> CO2 + 2 NH4+ | cytosol | - | (PP2844 and PP2843) and PP2845 | -
(R)-3-Hydroxybutanoate:NAD+ oxidoreductase | NAD+ + (R)-3-Hydroxybutanoate <-> Acetoacetate + NADH + H+ | cytosol | - | PP3073 | -
membrane alanyl aminopeptidase | Cys-Gly + H2O -> L-Cysteine + Glycine | cytosol | - | PP2017 | -
Aminoacetic acid:oxygen oxidoreductase (deaminating) | H2O + Oxygen + Glycine -> Glyoxylate + NH4+ + H2O2 | cytosol | - | PP0612 | -
L-Allothreonine acetaldehyde-lyase | L-Allothreonine <-> Acetaldehyde + Glycine | cytosol | - | PP0321 | -
L-Threonine acetaldehyde-lyase | L-Threonine <-> Acetaldehyde + Glycine | cytosol | - | PP0321 | -
5-Phospho-D-ribosylamine:glycine ligase (ADP-forming) | 5-Phosphoribosylamine + ATP + Glycine <-> 5'-Phosphoribosylglycinamide + H+ + ADP + Orthophosphate | cytosol | - | PP4823 | -
Ethanol:NAD+ oxidoreductase | NAD+ + Ethanol <-> Acetaldehyde + NADH + H+ | cytosol | - | PP1616 or PP3839 | -
Acetaldehyde:NAD+ oxidoreductase | Acetaldehyde + NAD+ + H2O -> NADH + Acetate + 2 H+ | cytosol | - | (((((PP5278 or PP2589) or PP2680) or PP5258) or PP3463) or PP0545) or PP2694 | -
Glutathione:hydrogen-peroxide oxidoreductase | 2 Glutathione + H2O2 -> Oxidized glutathione + 2 H2O | cytosol | - | (PP1874 or PP0777) or PP1686 | -
NADPH:oxidized-glutathione oxidoreductase | 2 Glutathione + NADP+ <-> Oxidized glutathione + H+ + NADPH | cytosol | - | PP3819 | -
Hydrogenobyrinate a,c diamide + Cobalt + ATP >=<Cob(II)yrinate a,c diamide + Orthophosphate + ADP | Cobalt + ATP + H2O + Hydrogenobyrinate a,c diamide -> ADP + Cob(II)yrinate a,c diamide + Orthophosphate | cytosol | - | PP3507 | -
cobyric acid synthase | 4 ATP + 4 H2O + Adenosyl cobyrinate a,c diamide + 4 L-Glutamine -> 8 H+ + 4 L-Glutamate + 4 ADP + Adenosyl cobyrinate hexaamide + 4 Orthophosphate | cytosol | - | PP1677 | -
Adenosyl cobyrinate hexaamide + 1-Aminopropan-2-ol >=<Adenosyl cobinamide | Adenosyl cobyrinate hexaamide + (R)-1-Aminopropan-2-ol -> H2O + H+ + Adenosyl cobinamide | cytosol | - | PP1675 | -
Adenosylcobyric acid:(R)-1-aminopropan-2-yl phosphate ligase | ATP + Adenosyl cobyrinate hexaamide + D-1-Aminopropan-2-ol O-phosphate -> 5 H+ + ADP + Adenosyl cobinamide phosphate + Orthophosphate | cytosol | - | PP1675 | -
L-Aspartate:L-glutamine amido-ligase (AMP-forming) | ATP + H2O + L-Aspartate + L-Glutamine -> L-Asparagine + Pyrophosphate + H+ + L-Glutamate + AMP | cytosol | - | PP1750 | -
L-Asparagine amidohydrolase | L-Asparagine + H2O -> L-Aspartate + NH4+ | cytosol | - | (PP2453 or PP0495) or PP1160 | -
L-Aspartate + Oxygen >=< Iminoaspartate + H2O2 | L-Aspartate + Oxygen -> Iminoaspartate + H2O2 | cytosol | - | PP1426 | -
ATP:L-aspartate 4-phosphotransferase | ATP + L-Aspartate -> ADP + 4-Phospho-L-aspartate | cytosol | - | PP4473 | -
L-Aspartate-4-semialdehyde:NADP+ oxidoreductase (phosphorylating) | NADP+ + L-Aspartate 4-semialdehyde + Orthophosphate <-> H+ + 4-Phospho-L-aspartate + NADPH | cytosol | - | PP1992 or PP1989 | -
L-Aspartate ammonia-lyase | L-Aspartate -> Fumarate + NH4+ | cytosol | - | PP5338 | -
L-Aspartate 1-carboxy-lyase | H+ + L-Aspartate -> CO2 + beta-Alanine | cytosol | - | - | -
(R)-Pantoate:beta-alanine ligase (AMP-forming) | ATP + beta-Alanine + (R)-Pantoate -> Pyrophosphate + H+ + Pantothenate + AMP | cytosol | - | PP4700 | -
ATP:pantothenate 4'-phosphotransferase | ATP + Pantothenate -> D-4'-Phosphopantothenate + H+ + ADP | cytosol | - | - | -
Carbamoyl-phosphate:L-aspartate carbamoyltransferase | Carbamoyl phosphate + L-Aspartate -> H+ + N-Carbamoyl-L-aspartate + Orthophosphate | cytosol | - | PP4998 | -
(S)-Dihydroorotate amidohydrolase | H2O + (S)-Dihydroorotate <-> H+ + N-Carbamoyl-L-aspartate | cytosol | - | PP1086 or PP4999 | -
L-Aspartic acid:oxygen oxidoreductase (deaminating) | H2O + L-Aspartate + Oxygen -> NH4+ + H2O2 + Oxaloacetate | cytosol | - | PP1426 | -
1-(5-Phosphoribosyl)-5-amino-4-carboxyimidazole:L-aspartate ligase(ADP-forming) | 1-(5-Phospho-D-ribosyl)-5-amino-4-imidazolecarboxylate + ATP + L-Aspartate <-> 1-(5'-Phosphoribosyl)-5-amino-4-(N-succinocarboxamide)-imidazole + H+ + ADP + Orthophosphate | cytosol | - | PP1240 | -
Carbon-dioxide:L-glutamine amido-ligase (ADP-forming,carbamate-phosphorylating) | HCO3- + 2 ATP + H2O + L-Glutamine -> Carbamoyl phosphate + 2 H+ + L-Glutamate + 2 ADP + Orthophosphate | cytosol | - | PP4724 and PP4723 | -
Deamido-NAD+:L-glutamine amido-ligase (AMP-forming) | Deamino-NAD+ + ATP + H2O + L-Glutamine -> Pyrophosphate + NAD+ + H+ + L-Glutamate + AMP | cytosol | - | PP4869 | -
L-Glutamine amidohydrolase | H2O + L-Glutamine -> L-Glutamate + NH4+ | cytosol | - | PP2453 | -
1-(5'-Phosphoribosyl)-5-amino-4-imidazolecarboxamide +L-Glutamate + D-erythro-1-(Imidazol-4-yl)glycerol 3-phosphate >=< N-(5'-Phospho-D-1'-ribulosylformimino)-5-amino-1-(5''-phospho-D-ribosyl)-4-imidazolecarboxamide + L-Glutamine (R) | L-Glutamine + N-(5'-Phospho-D-1'-ribulosylformimino)-5-amino-1-(5''-phospho-D-ribosyl)-4-imidazolecarboxamide -> D-erythro-1-(Imidazol-4-yl)glycerol 3-phosphate + H+ + L-Glutamate + 1-(5'-Phosphoribosyl)-5-amino-4-imidazolecarboxamide | cytosol | - | PP0290 and PP0293 | -
D-erythro-1-(Imidazol-4-yl)glycerol 3-phosphate hydro-lyase | D-erythro-1-(Imidazol-4-yl)glycerol 3-phosphate -> H2O + 3-(Imidazol-4-yl)-2-oxopropyl phosphate | cytosol | - | PP0289 | -
3-Oxopropanoate:NAD+ oxidoreductase (decarboxylating,CoA-acetylating) | CoA + NAD+ + 3-Oxopropanoate -> CO2 + NADH + Acetyl-CoA | cytosol | - | PP0597 or PP4667 | -
4-Aminobutyraldehyde:NAD+ oxidoreductase | H2O + 4-Aminobutanal + NADP+ -> 2 H+ + NADPH + 4-Aminobutanoate | cytosol | - | (((((PP5278 or PP2589) or PP2680) or PP5258) or PP3463) or PP0545) or PP2694 | -
L-Ornithine ammonia-lyase(cyclizing) | L-Ornithine -> L-Proline + NH4+ | cytosol | - | (PP4431 or PP3190) or PP3533 | -
L-Proline:NADP+ 5-oxidoreductase | L-Proline + NADP+ <-> 2 H+ + (S)-1-Pyrroline-5-carboxylate + NADPH | cytosol | - | PP5095 | -
L-Glutamate 5-semialdehyde >=< (S)-1-Pyrroline-5-carboxylate + H2O | L-Glutamate 5-semialdehyde <-> H2O + H+ + (S)-1-Pyrroline-5-carboxylate | cytosol | - | - | -
2-(Formamido)-N1-(5-phosphoribosyl)acetamidine cyclo-ligase(ADP-forming) | ATP + 2-(Formamido)-N1-(5'-phosphoribosyl)acetamidine -> Aminoimidazole ribotide + 2 H+ + ADP + Orthophosphate | cytosol | - | PP1665 | -
phosphoribosylaminoimidazole carboxylase (ATP-dependent) | CO2 + Aminoimidazole ribotide + ATP + H2O -> 1-(5-Phospho-D-ribosyl)-5-amino-4-imidazolecarboxylate + 2 H+ + ADP + Orthophosphate | cytosol | - | PP5335 and PP5336 | -
AIRC3 | 1-(5-Phospho-D-ribosyl)-5-amino-4-imidazolecarboxylate <-> 5-phosphoribosyl-5-carboxyaminoimidazole | cytosol | - | PP5336 | -
1-(5-Phospho-D-ribosyl)-5-amino-4-imidazolecarboxylate carboxy-lyase | 1-(5-Phospho-D-ribosyl)-5-amino-4-imidazolecarboxylate + H+ <-> CO2 + Aminoimidazole ribotide | cytosol | - | PP5335 and PP5336 | -
4-amino-5-hydroxymethyl-2-methylpyrimidine synthetase | 2 Aminoimidazole ribotide + 2 H2O -> 2 Glycolaldehyde + 2 4-Amino-5-hydroxymethyl-2-methylpyrimidine + Oxygen + 2 Orthophosphate | cytosol | - | PP4922 | -
Glycolaldehyde:NAD+ oxidoreductase | Glycolaldehyde + NAD+ + H2O <-> NADH + 2 H+ + Glycolate | cytosol | - | - | -
(S)-2-Hydroxy-acid:oxygen 2-oxidoreductase | Oxygen + Glycolate -> Glyoxylate + H2O2 | cytosol | - | PP3745 | -
ATP:4-amino-5-hydroxymethyl-2-methylpyrimidine 5-phosphotransferase | ATP + 4-Amino-5-hydroxymethyl-2-methylpyrimidine -> H+ + ADP + 4-Amino-2-methyl-5-phosphomethylpyrimidine | cytosol | - | PP4782 | -
ATP:4-amino-2-methyl-5-phosphomethylpyrimidine phosphotransferase | ATP + 4-Amino-2-methyl-5-phosphomethylpyrimidine -> 2-Methyl-4-amino-5-hydroxymethylpyrimidine diphosphate + ADP | cytosol | - | PP4782 | -
2-Methyl-4-amino-5-hydroxymethylpyrimidine-diphosphate:4-methyl-5-(2-phosphoethyl)-thiazole2-methyl-4-aminopyridine-5-methenyltransferase | 2-Methyl-4-amino-5-hydroxymethylpyrimidine diphosphate + 4-Methyl-5-(2-phosphoethyl)-thiazole + H+ -> Thiamin monophosphate + Pyrophosphate | cytosol | - | PP4783 or PP1348 | -
ATP:thiamin-phosphate phosphotransferase | Thiamin monophosphate + ATP -> ADP + Thiamin diphosphate | cytosol | - | PP0519 | -
Methanol + PQQ >=< PQQH2 + Formaldehyde | Methanol + PQQ -> Formaldehyde + PQQH2 | cytosol | - | PP2674 | -
Hydorogen-peroxide:hydrogen-peroxide oxidoreductase | Methanol + H2O2 -> 2 H2O + Formaldehyde | cytosol | - | (((PP2887 or PP0115) or PP0481) or PP3668) or PP0235 | -
S-Adenosyl-L-methionine:precorrin-4 C20-methyltransferase | S-Adenosyl-L-methionine + Precorrin 2 -> 8 H+ + Precorrin 3A + S-Adenosyl-L-homocysteine | cytosol | - | PP4827 | -
Precorrin 3A + Oxygen >=< Precorrin 3B | NADH + 2 H+ + Precorrin 3A + Oxygen -> Precorrin 3B + NAD+ + H2O | cytosol | - | PP4829 | -
uroporphyrinogen methyltransferase | 2 S-Adenosyl-L-methionine + Uroporphyrinogen III -> Sirohydrochlorin + H+ + 2 S-Adenosyl-L-homocysteine | cytosol | - | (PP0188 or PP3999) or PP2090 | -
S-adenosylmethione:2-demethylmenaquinone methyltransferase | S-Adenosyl-L-methionine + 2-Demethylmenaquinone 8 -> Menaquinone 8 + H+ + S-Adenosyl-L-homocysteine | cytosol | - | PP5011 | -
3-Dimethylubiquinonol 3-methyltransferase | S-Adenosyl-L-methionine + 2-Octaprenyl-3-methyl-5-hydroxy-6-methoxy-1,4-benzoquinol -> Ubiquinol-8 + H+ + S-Adenosyl-L-homocysteine | cytosol | - | PP1765 | -
2-Hexaprenyl-6-methoxy-1,4-benzoquinone +S-Adenosyl-L-methionine >=<2-Hexaprenyl-3-methyl-6-methoxy-1,4-benzoquinone +S-Adenosyl-L-homocysteine | 2-Hexaprenyl-6-methoxy-1,4-benzoquinone + S-Adenosyl-L-methionine -> 2-Hexaprenyl-3-methyl-6-methoxy-1,4-benzoquinone + H+ + S-Adenosyl-L-homocysteine | cytosol | - | PP5011 | -
2-Hexaprenyl-3-methyl-6-methoxy-1,4-benzoquinone + Oxygen +NADPH >=<2-Hexaprenyl-3-methyl-5-hydroxy-6-methoxy-1,4-benzoquinone +NADP+ + H2O | 2-Hexaprenyl-3-methyl-6-methoxy-1,4-benzoquinone + H+ + Oxygen + NADPH -> 2-Hexaprenyl-3-methyl-5-hydroxy-6-methoxy-1,4-benzoquinone + H2O + NADP+ | cytosol | - | PP0427 | -
2-Octaprenyl-6-hydroxyphenol + S-Adenosyl-L-methionine >=<2-Octaprenyl-6-methoxyphenol + S-Adenosyl-L-homocysteine | 2-Octaprenyl-6-hydroxyphenol + S-Adenosyl-L-methionine -> H+ + S-Adenosyl-L-homocysteine + 2-Octaprenyl-6-methoxyphenol | cytosol | - | PP1765 | -
2-octaprenyl-6-methoxyphenol hydroxylase | H+ + Oxygen + NADPH + 2-Octaprenyl-6-methoxyphenol -> H2O + NADP+ + 2-Octaprenyl-6-methoxy-1,4-benzoquinone | cytosol | - | PP5199 | -
IR02607 | S-Adenosyl-L-methionine + 2-Octaprenyl-6-methoxy-1,4-benzoquinone -> H+ + S-Adenosyl-L-homocysteine + 2-Octaprenyl-3-methyl-6-methoxy-1,4-benzoquinone | cytosol | - | PP5011 | -
2-Octaprenyl-3-methyl-6-methoxy-1,4-benzoquinol hydroxylase | Oxygen + 2 2-Octaprenyl-3-methyl-6-methoxy-1,4-benzoquinone -> 2 2-Octaprenyl-3-methyl-5-hydroxy-6-methoxy-1,4-benzoquinol | cytosol | - | PP5197 | -
Adenosine aminohydrolase | Adenosine + H2O + H+ -> NH4+ + Inosine | cytosol | - | PP0591 | -
Adenosine ribohydrolase | Adenosine + H2O -> D-Ribose + Adenine | cytosol | - | PP2460 | -
D-Lysine:2-oxoglutarate aminotransferase | D-Lysine + 2-Oxoglutarate -> 6-Amino-2-oxohexanoate + D-Glutamate | cytosol | - | - | -
6-Amino-2-oxohexanoate >=< delta1-Piperideine-2-carboxylate + H2O | 6-Amino-2-oxohexanoate <-> delta1-Piperideine-2-carboxylate + H2O | cytosol | - | - | -
L-Pipecolate:NAD+ 2-oxidoreductase (R) | delta1-Piperideine-2-carboxylate + NADH + H+ -> NAD+ + L-Pipecolate | cytosol | - | PP3591 | -
L-Pipecolate:oxygen 1,6-oxidoreductase | L-Pipecolate + Oxygen -> 2,3,4,5-Tetrahydropyridine-2-carboxylate + H2O2 | cytosol | - | PP5257 | -
2,3,4,5-Tetrahydropyridine-2-carboxylate + H2O >=<L-2-Aminoadipate 6-semialdehyde | 2,3,4,5-Tetrahydropyridine-2-carboxylate + H2O <-> L-2-Aminoadipate 6-semialdehyde | cytosol | - | - | -
L-2-Aminoadipate-6-semialdehyde:NAD+ 6-oxidoreductase | NAD+ + H2O + L-2-Aminoadipate 6-semialdehyde -> NADH + H+ + L-2-Aminoadipate | cytosol | - | PP5258 | -
Taurine, 2-oxoglutarate:O2 oxidoreductase (sulfite-forming) | 2-Oxoglutarate + Oxygen + Taurine -> CO2 + Sulfite + H+ + Succinate + Aminoacetaldehyde | cytosol | - | PP0169 or PP0230 | -
Hydrogen-sulfide:NADP+ oxidoreductase | Hydrogen sulfide + 3 H2O + 3 NADP+ <-> Sulfite + 5 H+ + 3 NADPH | cytosol | - | PP0860 and PP2371 | -
Isocitrate:NADP+ oxidoreductase (decarboxylating) | Isocitrate + NADP+ <-> CO2 + 2-Oxoglutarate + NADPH | cytosol | - | PP4012 and PP4011 | -
5-Aminopentanoate:2-oxoglutarate aminotransferase | 5-Aminopentanoate + 2-Oxoglutarate -> 5-Oxopentanoate + L-Glutamate | cytosol | - | PP0214 | -
Glutarate-semialdehyde:NAD+ oxidoreductase | NAD+ + 5-Oxopentanoate + H2O -> NADH + 2 H+ + Glutarate | cytosol | - | PP0213 | -
Glutarate:CoA ligase (ADP-forming) | CoA + ATP + Glutarate -> Glutaryl-CoA + ADP + Orthophosphate | cytosol | - | - | -
Glutaryl-CoA:dihydrolipoamide S-succinyltransferase | Glutaryl-CoA + Dihydrolipoamide + H+ <-> CoA + S-Glutaryldihydrolipoamide | cytosol | - | PP4188 | -
Glutaryl-CoA:(acceptor) 2,3-oxidoreductase (decarboxylating) | Glutaryl-CoA + FAD + H+ -> CO2 + Crotonoyl-CoA + FADH2 | cytosol | - | PP0158 | -
Butanoyl-CoA:NAD+ trans-2-oxidoreductase | NAD+ + Butanoyl-CoA <-> NADH + Crotonoyl-CoA + H+ | cytosol | - | PP4948 | -
(S)-3-Hydroxybutanoyl-CoA hydro-lyase | (S)-3-Hydroxybutanoyl-CoA <-> Crotonoyl-CoA + H2O | cytosol | - | ((((((PP2136 or PP3283) or PP3491) or PP2217) or PP4066) or PP1412) or PP1845) or PP4030 | -
L-Cysteate:2-oxoglutarate aminotransferase | 2 H+ + 2-Oxoglutarate + L-Cysteate <-> 3-Sulfopyruvate + Glutamate | cytosol | - | ((PP3721 or PP0858) or PP4692) or PP1872 | -
(5-Glutamyl)-peptide:amino-acid 5-glutamyltransferase | Glutamate + 3-Cyano-L-alanine -> CO2 + H2O + gamma-Glutamyl-beta-aminopropiononitrile | cytosol | - | PP4659 or PP3535 | -
L-Cysteine:2-oxoglutarate aminotransferase (R) | Glutamate + Mercaptopyruvate -> 2 H+ + 2-Oxoglutarate + L-Cysteine | cytosol | - | ((PP3721 or PP0858) or PP4692) or PP1872 | -
3-Sulfino-L-alanine:2-oxoglutarate aminotransferase | 3-Sulfino-L-alanine + 2 H+ + 2-Oxoglutarate -> 3-Sulfinylpyruvate + Glutamate | cytosol | - | ((PP3721 or PP0858) or PP4692) or PP1872 | -
L-erythro-4-Hydroxyglutamate:2-oxoglutarate aminotransferase | H+ + 2-Oxoglutarate + L-erythro-4-Hydroxyglutamate -> L-Glutamate + D-4-Hydroxy-2-oxoglutarate | cytosol | - | ((PP3721 or PP0858) or PP4692) or PP1872 | -
Succinate-semialdehyde:NADP+ oxidoreductase | Succinate semialdehyde + H2O + NADP+ -> 2 H+ + Succinate + NADPH | cytosol | - | (PP4422 or PP2488) or PP0213 | -
CTP:3-deoxy-D-manno-octulosonate cytidylyltransferase | 3-Deoxy-D-manno-octulosonate + CTP -> Pyrophosphate + CMP-3-deoxy-D-manno-octulosonate | cytosol | - | PP1902 | -
RNDR3 | Reduced thioredoxin + CDP -> dCDP + Oxidized thioredoxin + H2O | cytosol | - | PP1179 and PP1177 | -
ATP:nucleoside-diphosphate phosphatransferase | dCDP + ATP <-> ADP + dCTP | cytosol | - | PP0849 | -
dCTP aminohydrolase | H2O + H+ + dCTP -> dUTP + NH4+ | cytosol | - | PP1100 | -
ATP:nucleoside-diphosphate phosphatransferase | dUDP + ATP <-> ADP + dUTP | cytosol | - | PP0849 | -
dUTP nucleotidohydrolase | H2O + dUTP -> Pyrophosphate + dUMP + H+ | cytosol | - | PP5286 | -
ATP:dTMP phosphotransferase | dUMP + ATP <-> dUDP + ADP | cytosol | - | PP1593 | -
dUMP + H2O >=< Deoxyuridine + Orthophosphate | dUMP + H2O -> Deoxyuridine + Orthophosphate | cytosol | - | (PP1414 or PP1620) or PP2531 | -
ATP:CMP phosphotransferase | ATP + dCMP <-> dCDP + ADP | cytosol | - | PP1771 | -
TRDR | Oxidized thioredoxin + H+ + NADPH -> Reduced thioredoxin + NADP+ | cytosol | - | PP0786 | -
RNDR1 | Reduced thioredoxin + ADP -> Oxidized thioredoxin + H2O + dADP | cytosol | - | PP1179 and PP1177 | -
ATP:nucleoside-diphosphate phosphatransferase | ATP + dADP <-> ADP + dATP | cytosol | - | PP0849 | -
ATP:AMP phosphotransferase | ATP + dAMP <-> ADP + dADP | cytosol | - | PP1506 | -
dATP:pyruvate O2-phosphotransferase (R) | H+ + dADP + Phosphoenolpyruvate -> dATP + Pyruvate | cytosol | - | PP1362 or PP4301 | - Closed in the default model.
RNDR2 | Reduced thioredoxin + GDP -> Oxidized thioredoxin + H2O + dGDP | cytosol | - | PP1179 and PP1177 | -
ATP:nucleoside-diphosphate phosphatransferase | ATP + dGDP <-> dGTP + ADP | cytosol | - | PP0849 | -
dGTP triphosphohydrolase | dGTP + H2O + 4 H+ -> Deoxyguanosine + Triphosphate | cytosol | - | PP2012 or PP2102 | -
dATP:pyruvate O2-phosphotransferase (R) | H+ + Phosphoenolpyruvate + dGDP -> dGTP + Pyruvate | cytosol | - | PP1362 or PP4301 | - Closed in the default model.
ATP:(d)GMP phosphotransferase | dGMP + ATP <-> ADP + dGDP | cytosol | - | PP5296 | -
RNDR4 | Reduced thioredoxin + UDP -> dUDP + Oxidized thioredoxin + H2O | cytosol | - | PP1179 and PP1177 | -
phosphoadenylyl-sulfate reductase (thioredoxin) | Reduced thioredoxin + 3'-Phosphoadenylyl sulfate -> Sulfite + Oxidized thioredoxin + 2 H+ + Adenosine 3',5'-bisphosphate | cytosol | - | PP2328 | -
Adenosine 3',5'-bisphosphate 3'(2')-phosphohydrolase | H2O + Adenosine 3',5'-bisphosphate -> AMP + Orthophosphate | cytosol | - | - | -
ATP:CMP phosphotransferase | ATP + CMP <-> ADP + CDP | cytosol | - | PP1771 | -
MurAc(oyl-L-Ala-D-gamma-Glu-L-Lys-D-Ala-D-Ala)-diphospho-undecaprenol + UDP-N-acetyl-D-glucosamine >=< Undecaprenyl-diphospho-N-acetylmuramoyl-(N-acetylglucosamine)-L-alanyl-gamma-D-glutamyl-L-lysyl-D-alanyl-D-alanine + UDP | MurAc(oyl-L-Ala-D-gamma-Glu-L-Lys-D-Ala-D-Ala)-diphospho-undecaprenol + UDP-N-acetyl-D-glucosamine <-> Undecaprenyl-diphospho-N-acetylmuramoyl-(N-acetylglucosamine)-L-alanyl-gamma-D-glutamyl-L-lysyl-D-alanyl-D-alanine + H+ + UDP | cytosol | - | PP1337 | -
Undecaprenyl-diphospho-N-acetylmuramoyl-(N-acetylglucosamine)-L-alanyl-gamma-D-glutamyl-L-lysyl-D-alanyl-D-alanine | Undecaprenyl-diphospho-N-acetylmuramoyl-(N-acetylglucosamine)-L-alanyl-gamma-D-glutamyl-L-lysyl-D-alanyl-D-alanine + ATP + NH4+ -> 2 H+ + ADP + Undecaprenyl-diphospho-N-acetylmuramoyl-(N-acetylglucosamine)-L-alanyl-D-isoglutaminyl-L-lysyl-D-alanyl-D-alanine + Orthophosphate | cytosol | - | ((((PP5184 or PP5046) or PP5183) or PP5299) or PP4547) or PP3148 | -
UDP-N-acetyl-D-glucosamine 2-epimerase | H2O + UDP-N-acetyl-D-glucosamine <-> N-Acetyl-D-mannosamine + H+ + UDP | cytosol | - | PP1811 | -
Propanoyl-CoA:acetyl-CoA C-acyltransferase | Propanoyl-CoA + Chenodeoxyglycocholoyl-CoA <-> CoA + 3alpha,7alpha-Dihydroxy-5beta-24-oxocholestanoyl-CoA | cytosol | - | (PP3280 or PP2137) or PP0582 | -
Propanoyl-CoA:carbon-dioxide ligase (ADP-forming) | HCO3- + ATP + Propanoyl-CoA -> H+ + ADP + (S)-2-Methyl-3-oxopropanoyl-CoA + Orthophosphate | cytosol | - | PP4065 and PP4067 | -
Propanoyl-CoA:(acceptor) 2,3-oxidoreductase | FAD + 4 H+ + Propanoyl-CoA <-> FADH2 + Propenoyl-CoA | cytosol | - | PP2437 or PP2793 | -
3-Hydroxypropionyl-CoA hydro-lyase | 3-Hydroxypropionyl-CoA <-> H2O + Propenoyl-CoA | cytosol | - | ((((((PP2136 or PP3283) or PP3491) or PP2217) or PP4066) or PP1412) or PP1845) or PP4030 | -
Propanoyl-CoA:acetyl-CoA C-acyltransferase | Choloyl-CoA + Propanoyl-CoA <-> CoA + 3alpha,7alpha,12alpha-Trihydroxy-5beta-24-oxocholestanoyl-CoA | cytosol | - | (PP3280 or PP2137) or PP0582 | -
Propinol adenylate:CoA ligase (AMP-forming) | CoA + Propinol adenylate <-> 2 H+ + Propanoyl-CoA + AMP | cytosol | - | ((PP4702 or PP4487) or PP2351) or PP2213 | -
Propanoyl-CoA:acetyl-CoA C-acyltransferase | Propanoyl-CoA + Chenodeoxycholoyl-CoA <-> CoA + 3alpha,7alpha-Dihydroxy-5beta-cholestanoyl-CoA | cytosol | - | (PP3280 or PP2137) or PP0582 | -
3alpha,7alpha-Dihydroxy-5beta-cholestanoyl-CoA + FAD >=<3alpha,7alpha-Dihydroxy-5beta-cholest-24-enoyl-CoA + FADH2 | FAD + 3alpha,7alpha-Dihydroxy-5beta-cholestanoyl-CoA -> FADH2 + 3alpha,7alpha-Dihydroxy-5beta-cholest-24-enoyl-CoA | cytosol | - | (((PP3492 or PP2216) or PP0370) or PP0368) or PP3725 | -
(R)-2,3-Dihydroxy-3-methylpentanoate hydro-lyase | (R)-2,3-Dihydroxy-3-methylpentanoate -> H2O + (R)-2-Oxo-3-methylpentanoate | cytosol | - | PP5128 | -
(S)-2-Acetolactate methylmutase | H+ + (S)-2-Acetolactate <-> (R)-3-Hydroxy-3-methyl-2-oxobutanoate | cytosol | - | PP4678 | -
(R)-2,3-Dihydroxy-3-methylbutanoate:NADP+ oxidoreductase(isomerizing) | NADP+ + (R)-2,3-Dihydroxy-3-methylbutanoate <-> NADPH + (R)-3-Hydroxy-3-methyl-2-oxobutanoate | cytosol | - | PP4678 | -
(S)-3-Hydroxybutanoyl-CoA:NADP+ oxidoreductase | NADP+ + (S)-3-Hydroxybutanoyl-CoA <-> 5 H+ + NADPH + Acetoacetyl-CoA | cytosol | - | PP3755 or PP3282 | - Closed in the default model.
(S)-3-Hydroxybutanoyl-CoA:NAD+ oxidoreductase | NAD+ + (S)-3-Hydroxybutanoyl-CoA <-> NADH + H+ + Acetoacetyl-CoA | cytosol | - | ((PP2136 or PP2047) or PP0302) or PP2214 | -
2-Dehydro-3-deoxy-D-octonate-8-phosphateD-arabinose-5-phosphate-lyase (pyruvate-phosphorylating) (R) | D-Arabinose 5-phosphate + H2O + Phosphoenolpyruvate -> 3-Deoxy-D-manno-octulosonate 8-phosphate + Orthophosphate | cytosol | - | PP1611 or PP1807 | -
3-Deoxy-D-manno-octulosonate-8-phosphate 8-phosphohydrolase | 3-Deoxy-D-manno-octulosonate 8-phosphate + H2O -> 3-Deoxy-D-manno-octulosonate + Orthophosphate | cytosol | - | PP0956 | -
Orthophosphate:oxaloacetate carboxyl-lyase (phosphorylating) (R) | CO2 + H2O + Phosphoenolpyruvate -> H+ + Oxaloacetate + Orthophosphate | cytosol | - | PP1505 | -
Phosphoenolpyruvate:3-phosphoshikimate5-O-(1-carboxyvinyl)-transferase | Shikimate 3-phosphate + Phosphoenolpyruvate <-> 5-O-(1-Carboxyvinyl)-3-phosphoshikimate + Orthophosphate | cytosol | - | PP1770 | -
5-O-(1-Carboxyvinyl)-3-phosphoshikimate phosphate-lyase | 5-O-(1-Carboxyvinyl)-3-phosphoshikimate -> Chorismate + Orthophosphate | cytosol | - | PP1830 | -
GTP:pyruvate O2-phosphotransferase (R) | H+ + Phosphoenolpyruvate + GDP -> GTP + Pyruvate | cytosol | - | PP1362 or PP4301 | - Closed in the default model.
2-Oxoadipate:lipoamde 2-oxidoreductase(decarboxylating andacceptor-succinylating) | CoA + NAD+ + 2-Oxoadipate -> CO2 + Glutaryl-CoA + NADH + 2 H+ | cytosol | - | PP4189 | -
2-Oxoadipate:lipoamde 2-oxidoreductase(decarboxylating andacceptor-succinylating) | Lipoamide + 2-Oxoadipate -> CO2 + S-Glutaryldihydrolipoamide | cytosol | - | PP4189 | -
Xanthine:NAD+ oxidoreductase | Hypoxanthine + NAD+ + H2O -> NADH + H+ + Xanthine | cytosol | - | PP4279 and PP4278 | -
Nicotinate-nucleotide:dimethylbenzimidazolephospho-D-ribosyltransferase | Dimethylbenzimidazole + Nicotinate D-ribonucleotide -> N1-(5-Phospho-alpha-D-ribosyl)-5,6-dimethylbenzimidazole + H+ + Nicotinate | cytosol | - | PP1679 | -
ATP:nicotinamide-nucleotide adenylyltransferase | ATP + Nicotinate D-ribonucleotide + H+ <-> Deamino-NAD+ + Pyrophosphate | cytosol | - | PP4810 | -
Nicotinate D-ribonucleotide phosphohydrolase | H2O + Nicotinate D-ribonucleotide <-> Nicotinate D-ribonucleoside + Orthophosphate | cytosol | - | (PP1414 or PP1620) or PP2531 | -
(S)-Lactate:ferricytochrome-c 2-oxidoreductase | 2 Ferricytochrome c + (S)-Lactate -> 2 Ferrocytochrome c + 2 H+ + Pyruvate | cytosol | - | PP4736 | -
Phosphoribosyl-ATP pyrophosphohydrolase | Phosphoribosyl-ATP + H2O + 3 H+ -> Phosphoribosyl-AMP + Pyrophosphate | cytosol | - | PP5015 | -
Phosphoribosyl-AMP 1,6-hydrolase | Phosphoribosyl-AMP + H2O -> 5-(5-Phospho-D-ribosylaminoformimino)-1-(5-phosphoribosyl)-imidazole-4-carboxamide + 4 H+ | cytosol | - | PP5014 | -
N-(5'-Phospho-D-ribosylformimino)-5-amino-1-(5''-phospho-D-ribosyl)-4-imidazolecarboxamide ketol-isomerase | 5-(5-Phospho-D-ribosylaminoformimino)-1-(5-phosphoribosyl)-imidazole-4-carboxamide -> N-(5'-Phospho-D-1'-ribulosylformimino)-5-amino-1-(5''-phospho-D-ribosyl)-4-imidazolecarboxamide | cytosol | - | PP0292 | -
3-Isopropylmalate:NAD+ oxidoreductase | NAD+ + 3-Isopropylmalate <-> 3-Carboxy-4-methyl-2-oxopentanoate + NADH + H+ | cytosol | - | PP1988 | -
4-Methyl-2-oxopentanoate + CO2 >=<3-Carboxy-4-methyl-2-oxopentanoate (R) | 3-Carboxy-4-methyl-2-oxopentanoate + H+ -> 4-Methyl-2-oxopentanoate + CO2 | cytosol | - | - | -
4-Methyl-2-oxopentanoate:NAD+ oxidoreductase(CoA-mehtylpropanoylating) | 4-Methyl-2-oxopentanoate + CoA + NAD+ -> CO2 + NADH + 3-Methylbutanoyl-CoA | cytosol | - | ((PP4404 and PP4401) and PP4402) and PP4403 | -
3-Methylbutanoyl-CoA:(acceptor) 2,3-oxidoreductase | FAD + 3-Methylbutanoyl-CoA -> 3-Methylcrotonyl-CoA + FADH2 | cytosol | - | (PP2437 or PP2793) or PP4064 | -
3-Hydroxyisopentyl-CoA hydro-lyase | 3-Hydroxyisovaleryl-CoA <-> 3-Methylcrotonyl-CoA + H2O | cytosol | - | ((((((PP2136 or PP3283) or PP3491) or PP2217) or PP4066) or PP1412) or PP1845) or PP4030 | -
3-Methylcrotonoyl-CoA:carbon-dioxide ligase (ADP-forming) | 3-Methylcrotonyl-CoA + HCO3- + ATP -> 3-Methylglutaconyl-CoA + H+ + ADP + Orthophosphate | cytosol | - | PP4065 and PP4067 | -
(S)-3-Hydroxy-3-methylglutaryl-CoA hydro-lyase (R) | 3-Methylglutaconyl-CoA + H2O -> (S)-3-Hydroxy-3-methylglutaryl-CoA | cytosol | - | PP4066 | -
(S)-3-Hydroxy-3-methylglutaryl-CoA acetoacetate-lyase | (S)-3-Hydroxy-3-methylglutaryl-CoA -> Acetoacetate + Acetyl-CoA | cytosol | - | PP3540 | -
L-Leucine:NAD+ oxidoreductase(deaminating) | NAD+ + L-Leucine + H2O <-> 4-Methyl-2-oxopentanoate + NADH + H+ + NH4+ | cytosol | - | PP4617 | -
4-Methyl-2-oxopentanoate:lipoamide oxidoreductase(decarboxylatingand acceptor-2-methylpropanoylating) | Lipoamide + 4-Methyl-2-oxopentanoate + H+ -> S-(3-Methylbutanoyl)-dihydrolipoamide + CO2 | cytosol | - | ((PP4404 and PP4401) and PP4402) and PP4403 | -
Ethanol + PQQ >=< PQQH2 + Acetaldehyde | Ethanol + PQQ -> Acetaldehyde + PQQH2 | cytosol | - | PP2674 | -
Precorrin 8X 11,12-methylmutase | Precorrin 8X -> Hydrogenobyrinate + 6 H+ | cytosol | - | PP4828 | -
AMP phosphoribohydrolase | H2O + AMP -> D-Ribose 5-phosphate + Adenine | cytosol | - | PP4779 | -
Adenosine 5'-monophosphate phosphohydrolase | H2O + AMP -> Adenosine + Orthophosphate | cytosol | - | (PP1414 or PP1620) or PP2531 | -
N-Acetylmuramoyl-Ala amidohydrolase | H2O + N-Acetylmuramoyl-Ala -> L-Alanine + N-Acetyl-D-muramoate | cytosol | - | PP4897 or PP0130 | -
Salicylate,NADH:oxygen oxidoreductase (1-hydroxylating,decarboxylating) | Salicylate + NADH + H+ + Oxygen -> CO2 + NAD+ + Catechol + H2O | cytosol | - | PP3944 | -
Catechol:oxygen 1,2-oxidoreductase(decyclizing) | Catechol + Oxygen -> cis,cis-Muconate | cytosol | - | PP3713 | -
2,5-Dihydro-5-oxofuran-2-acetate lyase (decyclizing) | H+ + 2,5-Dihydro-5-oxofuran-2-acetate <-> cis,cis-Muconate | cytosol | - | PP3715 | -
Cob(I)yrinate a,c diamide + ATP >=<Adenosyl cobyrinate a,c diamide + Pyrophosphate + Orthophosphate | ATP + H2O + Cob(I)yrinate a,c diamide -> Pyrophosphate + Adenosyl cobyrinate a,c diamide + Orthophosphate | cytosol | - | PP1672 | -
N1-(5-Phospho-D-ribosyl)-AMP 1,6-hydrolase | N1-(5-Phospho-D-ribosyl)-AMP + H2O -> 5-(5-Phospho-D-ribosylaminoformimino)-1-(5-phosphoribosyl)-imidazole-4-carboxamide | cytosol | - | PP5014 | -
fructose-1-phosphate kinase | D-Fructose 1-phosphate + ATP -> H+ + ADP + D-Fructose 1,6-bisphosphate | cytosol | - | PP0794 | -
Hydroxybenzoate octaprenyltransferase | all-trans-Octaprenyl diphosphate + 4-Hydroxybenzoate -> 3-Octaprenyl-4-hydroxybenzoate + Pyrophosphate | cytosol | - | PP5318 | -
3-Octaprenyl-4-hydroxybenzoate >=< 2-Octaprenylphenol + CO2 | 3-Octaprenyl-4-hydroxybenzoate + H+ -> CO2 + 2-Octaprenylphenol | cytosol | - | PP5213 or PP0548 | -
Ureidoglycolate amidohydrolase (decarboxylating) | (-)-Ureidoglycolate + H2O + 2 H+ -> Glyoxylate + CO2 + 2 NH4+ | cytosol | - | PP4288 | -
GTP cyclohydrolase I | GTP + H2O -> 2-Amino-4-hydroxy-6-(erythro-1,2,3-trihydroxypropyl)dihydropteridine triphosphate + Formate | cytosol | - | - | -
2-Amino-4-hydroxy-6-(erythro-1,2,3-trihydroxypropyl)dihydropteridine triphosphate + H2O >=<Dihydroneopterin phosphate + Pyrophosphate | 2-Amino-4-hydroxy-6-(erythro-1,2,3-trihydroxypropyl)dihydropteridine triphosphate + H2O -> Pyrophosphate + H+ + Dihydroneopterin phosphate | cytosol | - | - | -
Dihydroneopterin phosphate +H2O -< 2-Amino-4-hydroxy-6-(D-erythro-1,2,3-trihydroxypropyl)-7,8-dihydropteridine + Orthophosphate | H2O + Dihydroneopterin phosphate -> 2-Amino-4-hydroxy-6-(D-erythro-1,2,3-trihydroxypropyl)-7,8-dihydropteridine + Orthophosphate | cytosol | - | - | -
2-Amino-4-hydroxy-6-(D-erythro-1,2,3-trihydroxypropyl)-7,8-dihydropteridine glycolaldehyde-lyase | 2-Amino-4-hydroxy-6-(D-erythro-1,2,3-trihydroxypropyl)-7,8-dihydropteridine -> Glycolaldehyde + H+ + 2-Amino-4-hydroxy-6-hydroxymethyl-7,8-dihydropteridine | cytosol | - | PP0392 | -
ATP:2-amino-4-hydroxy-6-hydroxymethyl-7,8-dihydropteridine6'-pyrophosphotransferase | ATP + 2-Amino-4-hydroxy-6-hydroxymethyl-7,8-dihydropteridine -> 2-Amino-7,8-dihydro-4-hydroxy-6-(diphosphooxymethyl)pteridine + H+ + AMP | cytosol | - | PP4698 | -
2-Amino-4-hydroxy-6-(erythro-1,2,3-trihydroxypropyl)dihydropteridine triphosphate lyase | 2-Amino-4-hydroxy-6-(erythro-1,2,3-trihydroxypropyl)dihydropteridine triphosphate -> H+ + 6-Pyruvoyltetrahydropterin + Inorganic triphosphate | cytosol | - | PP2341 | -
ATP:polyphosphate phosphotransferase | Pyrophosphate + ATP <-> ADP + Inorganic triphosphate | cytosol | - | PP5217 | -